# Taurine and hypotaurine metabolism - Streptococcus agalactiae 138P
KEGG pathway sagp00430
Organism: Streptococcus agalactiae 138P (Prokaryotes > Bacteria > Bacilli > Streptococcus)
Derived from the reference map by orthology, which does not show that the pathway is active here.
Class: Metabolism > Metabolism of other amino acids

Reactions
  Acetyl phosphate <=> Acetate. ATP + Acetate <=> ADP + Acetyl phosphate (R00315, EC 2.7.2.1). Catalysed by acetate kinase: V193_01920.
